Path2Models BMID000000141237: C5-Branched dibasic acid metabolism
Organism: Streptococcus gordonii str. Challis substr. CH1
5 reactions and 6 genes.
The model assigns no subsystems; reactions are grouped by the KEGG pathway of their KEGG reaction, so a group may be only a fragment of its pathway. Arrows are two-way because the pipeline did not curate directions.

1. R03898, EC 4.2.1.35
   H2O + citraconate(2-) <-> D-erythro-3-methylmalate(2-)  (intracellular)
   Genes: SGO_0909 or SGO_0910
   KEGG R03898

2. (2R,3S)-3-methylmalate:NAD+ oxidoreductase, EC 1.1.1.85, 1.1.1.n5
   NADH(2-) + CO(2) + 2-oxobutanoate <-> D-erythro-3-methylmalate(2-) + NAD(+)  (intracellular)
   Genes: SGO_0907
   KEGG R00994

3. (R)-2-Methylmalate hydro-lyase, EC 4.2.1.35
   H2O + citraconate(2-) <-> D-citramalate(2-)  (intracellular)
   Genes: SGO_0909 or SGO_0910
   KEGG R03896

4. pyruvate:pyruvate acetaldehydetransferase (decarboxylating), EC 2.2.1.6, 4.1.3.18
   H(+) + 2 pyruvate <-> CO(2) + 2-acetyllactate  (intracellular)
   Genes: SGO_0526 or SGO_0527
   KEGG R00006, R00226

5. 2-Acetolactate carboxy-lyase, EC 4.1.1.5
   H(+) + 2-acetyllactate <-> CO(2) + (R)-acetoin  (intracellular)
   Genes: SGO_0853
   KEGG R02947, R02948